Path2Models BMID000000141708: Cysteine and methionine metabolism
Organism: Thermincola potens (strain JR)
33 reactions and 42 genes.
The model assigns no subsystems; reactions are grouped by the KEGG pathway of their KEGG reaction, so a group may be only a fragment of its pathway. Arrows are two-way because the pipeline did not curate directions.

1. ATP:L-aspartate 4-phosphotransferase (MNXR861_i), EC 2.7.2.4
   ATP + L-aspartate(1-) <=> 4-phosphonato-L-aspartic acid(2-) + ADP  (intracellular)
   Genes: TherJR_0357 or TherJR_1400 or MetaCyc_GHIM_382_MONOMER or MetaCyc_GHIM_1441_MONOMER

2. L-Aspartate-4-semialdehyde:NADP+ oxidoreductase (phosphorylating) (MNXR832_i), EC 1.2.1.11
   H(+) + 4-phosphonato-L-aspartic acid(2-) + NADPH <=> L-aspartate 4-semialdehyde + NADP(+) + phosphate  (intracellular)
   Genes: TherJR_1399 or MetaCyc_GHIM_1440_MONOMER

3. L-Homoserine:NAD+ oxidoreductase (MNXR3044_i), EC 1.1.1.3
   H(+) + NADH(2-) + L-aspartate 4-semialdehyde <=> L-homoserine zwitterion + NAD(+)  (intracellular)
   Genes: TherJR_2114

4. L-homoserine:NADP+ oxidoreductase (MNXR3045_i), EC 1.1.1.3
   H(+) + L-aspartate 4-semialdehyde + NADPH <=> L-homoserine zwitterion + NADP(+)  (intracellular)
   Genes: TherJR_2114 or MetaCyc_GHIM_2159_MONOMER

5. Succinyl-CoA:L-homoserine O-succinyltransferase (MNXR3051_i), EC 2.3.1.46
   CoA + O-succinyl-L-homoserinate(1-) <=> L-homoserine zwitterion + succinyl-CoA(5-)  (intracellular)
   Genes: TherJR_2227

6. Acetyl-CoA:L-homoserine O-acetyltransferase (MNXR3046_i), EC 2.3.1.31
   CoA + O-acetyl-L-homoserine zwitterion <=> acetyl-CoA(4-) + L-homoserine zwitterion  (intracellular)

7. acetyl-CoA:L-serine O-acetyltransferase (MNXR4808_i), EC 2.3.1.30
   CoA + O-acetyl-L-serine zwitterion <=> acetyl-CoA(4-) + L-serine  (intracellular)
   Genes: TherJR_0269 or MetaCyc_GHIM_289_MONOMER

8. L-serine hydro-lyase (adding homocysteine; L-cystathionine-forming) (MNXR1363_i), EC 4.2.1.22
   H2O + L-cystathionine dizwitterion <=> homocysteine zwitterion + L-serine  (intracellular)
   Genes: MetaCyc_GHIM_800_MONOMER or MetaCyc_GHIM_1745_MONOMER or MetaCyc_GHIM_2291_MONOMER

9. 5-Methyltetrahydrofolate:L-homocysteine S-methyltransferase (MNXR3495_i), EC 2.1.1.13, 2.1.1.14
   L-methionine zwitterion + (6S)-5,6,7,8-tetrahydrofolate <=> homocysteine zwitterion + 5-methyltetrahydrofolate(2-)  (intracellular)
   Genes: TherJR_0027 or TherJR_0059 or MetaCyc_GHIM_34_MONOMER or MetaCyc_GHIM_65_MONOMER

10. S-Adenosyl-L-homocysteine hydrolase (MNXR578_i), EC 3.3.1.1
   S-adenosyl-L-homocysteine + H2O <=> homocysteine zwitterion + adenosine  (intracellular)
   Genes: TherJR_2058 or MetaCyc_GHIM_2102_MONOMER

11. O-acetyl-L-homoserine:hydrogen sulfide S-(3-amino-3-carboxypropyl)transferase (MNXR30666_i), EC 2.5.1.49, 4.2.99.10, 4.2.99.8
   O-acetyl-L-homoserine zwitterion + hydrogen sulfide <=> homocysteine zwitterion + acetate  (intracellular)
   Genes: TherJR_2226 or TherJR_2270 or MetaCyc_GHIM_2274_MONOMER or MetaCyc_GHIM_2318_MONOMER

12. O3-acetyl-L-serine:hydrogen-sulfide 2-amino-2-carboxyethyltransferase (MNXR30965_i), EC 2.5.1.47, 2.5.1.49, 2.5.1.65, 4.2.99.8
   acetate + L-cysteine zwitterion <=> O-acetyl-L-serine zwitterion + hydrogen sulfide  (intracellular)
   Genes: TherJR_0776 or TherJR_1704 or TherJR_2243 or MetaCyc_GHIM_800_MONOMER or MetaCyc_GHIM_1745_MONOMER or MetaCyc_GHIM_2291_MONOMER

13. O3-Acetyl-L-serine acetate-lyase (adding hydrogen sulfide) (MNXR1354_i), EC 2.5.1.47, 2.5.1.48
   H(+) + S-sulfo-L-cysteine + acetate <=> trioxidosulfanidosulfate(1-) + O-acetyl-L-serine zwitterion  (intracellular)
   Genes: TherJR_1704 or MetaCyc_GHIM_800_MONOMER or MetaCyc_GHIM_1745_MONOMER or MetaCyc_GHIM_2291_MONOMER

14. O-acetyl-L-homoserine acetate-lyase (L-homocysteine forming) (MNXR14935_i), EC 2.5.1.49
   H(+) + thioredoxin + trioxidosulfanidosulfate(1-) + O-acetyl-L-homoserine zwitterion <=> homocysteine zwitterion + thioredoxin disulfide + acetate + HSO(3)(-)  (intracellular)
   Genes: TherJR_2226 or TherJR_2270

15. S-Adenosyl-L-methionine:L-homocysteine S-methyltransferase (MNXR2929_i), EC 2.1.1.-, 2.1.1.10
   H(+) + S-adenosyl-L-homocysteine + L-methionine zwitterion <=> homocysteine zwitterion + S-adenosyl-L-methionine  (intracellular)
   Genes: TherJR_0027 or TherJR_0059

16. S-adenosyl-L-methionine carboxy-lyase [(5-deoxy-5-adenosyl)(3-aminopropyl)methylsulfonium-forming] (MNXR484_i), EC 4.1.1.50
   H(+) + S-adenosyl-L-methionine <=> CO(2) + S-adenosylmethioninaminium  (intracellular)
   Genes: TherJR_1778 or MetaCyc_GHIM_1819_MONOMER

17. S-adenosylmethioninamine:putrescine 3-aminopropyltransferase (MNXR4892_i), EC 2.5.1.16
   H(+) + spermidine(3+) + 5'-S-methyl-5'-thioadenosine <=> putrescine + S-adenosylmethioninaminium  (intracellular)
   Genes: TherJR_1056 or MetaCyc_GHIM_1085_MONOMER or MetaCyc_GHIM_2067_MONOMER

18. S-adenosylmethioninamine:spermidine 3-aminopropyltransferase (MNXR4895_i), EC 2.5.1.16, 2.5.1.22
   H(+) + 5'-S-methyl-5'-thioadenosine + spermine(4+) <=> spermidine(3+) + S-adenosylmethioninaminium  (intracellular)
   Genes: TherJR_1056 or MetaCyc_GHIM_1840_MONOMER

19. ATP:L-methionine S-adenosyltransferase (MNXR3487_i), EC 2.5.1.6
   H2O + ATP + L-methionine zwitterion <=> diphosphate(3-) + S-adenosyl-L-methionine + phosphate  (intracellular)
   Genes: TherJR_1806 or MetaCyc_GHIM_1847_MONOMER

20. Trimethylaminoacetate:L-homosysteine S-methyltransferase (MNXR949_i), EC 2.1.1.5
   homocysteine zwitterion + betaine <=> N,N-dimethylglycine zwitterion + L-methionine zwitterion  (intracellular)
   Genes: TherJR_0027 or TherJR_0059

21. 5-Methyltetrahydropteroyltri-L-glutamate:L-homocysteine S-methyltransferase (MNXR7613_i), EC 2.1.1.14
   homocysteine zwitterion + 5-methyltetrahydropteroyltri-L-glutamate(4-) <=> tetrahydropteroyltri-L-glutamate(4-) + L-methionine zwitterion  (intracellular)
   Genes: TherJR_0027 or TherJR_0059

22. L-cystathionine L-homocysteine-lyase (deaminating; pyruvate-forming) (MNXR1361_i), EC 4.4.1.8
   H2O + L-cystathionine dizwitterion <=> homocysteine zwitterion + NH4(+) + pyruvate  (intracellular)
   Genes: MetaCyc_GHIM_2274_MONOMER

23. L-cystathionine cysteine-lyase (deaminating; 2-oxobutanoate-forming) (MNXR1358_i), EC 4.4.1.1
   H2O + L-cystathionine dizwitterion <=> NH4(+) + 2-oxobutanoate + L-cysteine zwitterion  (intracellular)
   Genes: MetaCyc_GHIM_800_MONOMER

24. L-cysteine:2-oxoglutarate aminotransferase (MNXR1357_i), EC 2.6.1.1
   2-oxoglutarate + L-cysteine zwitterion <=> 3-mercaptopyruvate + glutamate(1-)  (intracellular)
   Genes: TherJR_2387

25. 3-Mercaptolactate:NAD+ oxidoreductase (MNXR31849_i), EC 1.1.1.27
   H(+) + NADH(2-) + 3-mercaptopyruvate <=> NAD(+) + 3-Mercaptolactate  (intracellular)
   Genes: TherJR_0751

26. L-Cysteine:2-oxoglutarate aminotransferase (MNXR30967_i), EC 2.6.1.1, 2.6.1.3
   2-oxoglutarate + L-cysteine zwitterion <=> 3-mercaptopyruvate + L-glutamate  (intracellular)
   Genes: TherJR_2387

27. L-cysteate:2-oxoglutarate aminotransferase (MNXR31786_i), EC 2.6.1.1
   2-oxoglutarate + L-cysteate(1-) <=> 3-sulfonatopyruvate(2-) + L-glutamate  (intracellular)
   Genes: TherJR_2387

28. 3-sulfino-L-alanine:2-oxoglutarate aminotransferase (MNXR54915_i), EC 2.6.1.-, 2.6.1.1
   2-oxoglutarate + 3-sulfino-L-alanine <=> 3-sulfinyl-pyruvate + L-glutamate  (intracellular)
   Genes: TherJR_2387

29. O-Succinyl-L-homoserine succinate-lyase (adding cysteine) (MNXR4843_i), EC 2.5.1.48, 4.2.99.9
   H(+) + succinate(2-) + L-cystathionine dizwitterion <=> L-cysteine zwitterion + O-succinyl-L-homoserinate(1-)  (intracellular)
   Genes: MetaCyc_GHIM_2274_MONOMER

30. 5-Methylthio-5-deoxy-D-ribose-1-phosphate ketol-isomerase (MNXR3650_i), EC 5.3.1.23
   S-methyl-5-thio-alpha-D-ribose 1-phosphate(2-) <=> S-methyl-5-thio-D-ribulose 1-phosphate(2-)  (intracellular)
   Genes: TherJR_2059 or MetaCyc_GHIM_2103_MONOMER

31. S-methyl-5'-thioadenosine:phosphate S-methyl-5-thio-alpha-D-ribosyl-transferase (MNXR3639_i), EC 2.4.2.28
   adenine + S-methyl-5-thio-alpha-D-ribose 1-phosphate(2-) <=> 5'-S-methyl-5'-thioadenosine + phosphate  (intracellular)
   Genes: TherJR_2060 or MetaCyc_GHIM_2104_MONOMER

32. Methylthioadenosine methylthioribohydrolase (MNXR55735_i), EC 3.2.2.16, 3.2.2.9
   adenine + 5-S-methyl-5-thio-alpha-D-ribofuranose <=> 5'-S-methyl-5'-thioadenosine + H2O  (intracellular)
   Genes: TherJR_1859

33. S-Adenosyl-L-homocysteine homocysteinylribohydrolase (MNXR579_i), EC 3.2.2.9
   adenine + S-(5-deoxy-D-ribos-5-yl)-L-homocysteine zwitterion <=> S-adenosyl-L-homocysteine + H2O  (intracellular)
   Genes: TherJR_1859